Acylglycerides metabolism in Homo sapiens
Subsystem of blankName (saracardoso/Metabolic_Models), a genome-scale metabolic model of Homo sapiens. It holds 21 reactions and 39 genes.

1. MAR00001, EC 3.1.1.34, 3.1.1.23
   chylomicron => chylomicron remnant + 77243 TAG-chylomicron pool  (extracellular)
   Genes: MGLL or ABHD12 or SDC1 or HSPG2 or ABHD6 or LPL or GPIHBP1
   Evidence: PMID 3942763, 1279089, 5057882, 8728311, 16200213 Closed in the default model.

2. MAR00002, EC 3.1.1.34
   H2O + TAG-chylomicron pool => 1,2-diacylglycerol-chylomicron pool + fatty acid-chylomicron pool  (extracellular)
   Genes: LPL Closed in the default model.

3. MAR00003, EC 3.1.1.3
   1,2-diacylglycerol-chylomicron pool + H2O => 1-acylglycerol-chylomicron pool + fatty acid-chylomicron pool  (extracellular)
   Genes: PNPLA4 or LIPE or PNPLA3 or LIPG or AADAC or DAGLA or DAGLB or LIPC or CEL or PNLIP or PNPLA2 or LIPF or PNLIPRP1 or PNLIPRP3 or PNLIPRP2
   Evidence: PMID 11040182, 1379598, 11812220, 15224187 Closed in the default model.

4. MAR00005, EC 3.1.1.23
   1-acylglycerol-chylomicron pool + H2O => glycerol + fatty acid-chylomicron pool  (cytosol)
   Genes: MGLL or ABHD12 or ABHD6
   Evidence: PMID 2318975, 15272052, 8526865, 889853, 9341166 Closed in the default model.

5. MAR00449, EC 1.1.5.3
   FAD + sn-glycerol-3-phosphate => DHAP + FADH2  (mitochondria)
   Genes: GPD2
   Evidence: PMID 7821823, 8687421, 8163052 Closed in the default model.

6. MAR00668, EC 3.1.1.3
   1,2-diacylglycerol-LD-PI pool + H2O => 1-acylglycerol-LD-PI pool + H+ + fatty acid pool  (cytosol)
   Genes: PNPLA4 or LIPE or PNPLA3 or LIPG or AADAC or DAGLA or DAGLB or LIPC or CEL or PNLIP or PNPLA2 or LIPF or PNLIPRP1 or PNLIPRP3 or PNLIPRP2
   Evidence: PMID 11812220, 15224187

7. MAR00683, EC 3.1.1.23
   1-acylglycerol-LD-PI pool + H2O => glycerol + H+ + fatty acid pool  (cytosol)
   Genes: MGLL or ABHD12 or ABHD6
   Evidence: PMID 15272052, 8526865, 889853, 9341166

8. MAR00669, EC 3.1.1.3
   1,2-diacylglycerol-LD-PC pool + H2O => 1-acylglycerol-LD-PC pool + H+ + fatty acid pool  (cytosol)
   Genes: PNPLA4 or LIPE or PNPLA3 or LIPG or AADAC or DAGLA or DAGLB or LIPC or CEL or PNLIP or PNPLA2 or LIPF or PNLIPRP1 or PNLIPRP3 or PNLIPRP2
   Evidence: PMID 11812220, 15224187 Closed in the default model.

9. MAR00680, EC 3.1.1.23
   1-acylglycerol-LD-PC pool + H2O => glycerol + H+ + fatty acid pool  (cytosol)
   Genes: MGLL or ABHD12 or ABHD6
   Evidence: PMID 15272052, 8526865, 889853, 9341166 Closed in the default model.

10. MAR00670, EC 3.1.1.3
   1,2-diacylglycerol-LD-PE pool + H2O => 1-acylglycerol-LD-PE pool + H+ + fatty acid pool  (cytosol)
   Genes: PNPLA4 or LIPE or PNPLA3 or LIPG or AADAC or DAGLA or DAGLB or LIPC or CEL or PNLIP or PNPLA2 or LIPF or PNLIPRP1 or PNLIPRP3 or PNLIPRP2
   Evidence: PMID 11812220, 15224187

11. MAR00681, EC 3.1.1.23
   1-acylglycerol-LD-PE pool + H2O => glycerol + H+ + fatty acid pool  (cytosol)
   Genes: MGLL or ABHD12 or ABHD6
   Evidence: PMID 15272052, 8526865, 889853, 9341166

12. MAR00671, EC 3.1.1.3
   1,2-diacylglycerol-LD-PS pool + H2O => 1-acylglycerol-LD-PS pool + H+ + fatty acid pool  (cytosol)
   Genes: PNPLA4 or LIPE or PNPLA3 or LIPG or AADAC or DAGLA or DAGLB or LIPC or CEL or PNLIP or PNPLA2 or LIPF or PNLIPRP1 or PNLIPRP3 or PNLIPRP2
   Evidence: PMID 11812220, 15224187 Closed in the default model.

13. MAR00682, EC 3.1.1.23
   1-acylglycerol-LD-PS pool + H2O => glycerol + H+ + fatty acid pool  (cytosol)
   Genes: MGLL or ABHD12 or ABHD6
   Evidence: PMID 15272052, 8526865, 889853, 9341166 Closed in the default model.

14. MAR00672, EC 3.1.1.3
   1,2-diacylglycerol-LD-SM pool + H2O => 1-acylglycerol-LD-SM pool + H+ + fatty acid pool  (cytosol)
   Genes: PNPLA4 or LIPE or PNPLA3 or LIPG or AADAC or DAGLA or DAGLB or LIPC or CEL or PNLIP or PNPLA2 or LIPF or PNLIPRP1 or PNLIPRP3 or PNLIPRP2
   Evidence: PMID 11812220, 15224187 Closed in the default model.

15. MAR00684, EC 3.1.1.23
   1-acylglycerol-LD-SM pool + H2O => glycerol + H+ + fatty acid pool  (cytosol)
   Genes: MGLL or ABHD12 or ABHD6
   Evidence: PMID 15272052, 8526865, 889853, 9341166 Closed in the default model.

16. MAR07588, EC 2.3.1.42
   DHAP + acyl-CoA pool => acylglycerone-phosphate + CoA  (cytosol)
   Genes: GNPAT

17. MAR00604, EC 2.7.1.107
   1,2-diacylglycerol-LD-TAG pool + ATP => ADP + H+ + phosphatidate-LD-TAG pool  (cytosol)
   Genes: DGKG or DGKA or DGKD or DGKH or DGKB or DGKQ or DGKZ or DGKE or DGKI or DGKK Closed in the default model.

18. MAR00605, EC 2.3.1.20, 2.3.1.22
   1,2-diacylglycerol-LD-TAG pool + acyl-CoA pool => CoA + TAG-LD pool  (cytosol)
   Genes: DGAT2 or MOGAT3 or MOGAT1 or MOGAT2 or DGAT1
   Evidence: PMID 9789033 Closed in the default model.

19. MAR00665, EC 3.1.1.3
   H2O + TAG-LD pool => 1,2-diacylglycerol-LD-TAG pool + H+ + fatty acid pool  (cytosol)
   Genes: PNPLA4 or LIPE or PNPLA3 or LIPG or AADAC or DAGLA or DAGLB or LIPC or CEL or PNLIP or PNPLA2 or LIPF or PNLIPRP1 or PNLIPRP3 or PNLIPRP2
   Evidence: PMID 11812220, 15224187 Closed in the default model.

20. MAR00667, EC 3.1.1.3
   1,2-diacylglycerol-LD-TAG pool + H2O => 1-acylglycerol-LD-TG1 pool + H+ + fatty acid pool  (cytosol)
   Genes: PNPLA4 or LIPE or PNPLA3 or LIPG or AADAC or DAGLA or DAGLB or LIPC or CEL or PNLIP or PNPLA2 or LIPF or PNLIPRP1 or PNLIPRP3 or PNLIPRP2
   Evidence: PMID 11812220, 15224187 Closed in the default model.

21. MAR00679, EC 3.1.1.23
   1-acylglycerol-LD-TG1 pool + H2O => glycerol + H+ + fatty acid pool  (cytosol)
   Genes: MGLL or ABHD12 or ABHD6
   Evidence: PMID 15272052, 8526865, 889853, 9341166 Closed in the default model.